blankName (saracardoso/Metabolic_Models): Transport reactions (part 21 of 21)
Organism: Homo sapiens
4034 reactions and 586 genes.

3903. Transport of 1-Palmitoleoylglycerophosphocholine (Delta 9), Vescicular (MAR11678), EC 3.6.3.44, 3.6.3.1
   1-Palmitoleoylglycerophosphocholine (Delta 9) [extracellular] → 1-Palmitoleoylglycerophosphocholine (Delta 9) [cytosol]
   Evidence: PMID 10856719 Closed in the default model.

3904. Transport of 1-Stearoylglycerophosphocholine (MAR11612), EC 3.6.3.44, 3.6.3.1
   ATP [cytosol] + H2O [cytosol] + 1-Stearoylglycerophosphocholine [cytosol] → ADP [cytosol] + H+ [cytosol] + Pi [cytosol] + 1-Stearoylglycerophosphocholine [extracellular]
   Genes: ABCB4 or ATP8B1 or ATP8B2 or ABCA1 or ATP10A
   Evidence: PMID 9070263, 11355874, 25947375 Closed in the default model.

3905. Transport of 1-Stearoylglycerophosphocholine, Vescicular (MAR11679), EC 3.6.3.44, 3.6.3.1
   1-Stearoylglycerophosphocholine [extracellular] → 1-Stearoylglycerophosphocholine [cytosol]
   Evidence: PMID 10856719 Closed in the default model.

3906. Transport of 1-Didecanoylglycerophosphoethanolamine (C12:0 Pe) (MAR11613), EC 3.6.3.1
   ATP [cytosol] + H2O [cytosol] + 1-Didecanoylglycerophosphoethanolamine (C12:0 Pe) [cytosol] → ADP [cytosol] + H+ [cytosol] + Pi [cytosol] + 1-Didecanoylglycerophosphoethanolamine (C12:0 Pe) [extracellular]
   Genes: ATP11A or ATP11C
   Evidence: PMID 25947375 Closed in the default model.

3907. Transport of 1-Didecanoylglycerophosphoethanolamine (C12:0 Pe), Vescicular (MAR11680), EC 3.6.3.44, 3.6.3.1
   1-Didecanoylglycerophosphoethanolamine (C12:0 Pe) [extracellular] → 1-Didecanoylglycerophosphoethanolamine (C12:0 Pe) [cytosol]
   Evidence: PMID 10856719 Closed in the default model.

3908. Transport of 1-Tridecanoylglycerophosphoethanolamine (C13:0 Pe) (MAR11614), EC 3.6.3.1
   ATP [cytosol] + H2O [cytosol] + 1-Tridecanoylglycerophosphoethanolamine (C13:0 Pe) [cytosol] → ADP [cytosol] + H+ [cytosol] + Pi [cytosol] + 1-Tridecanoylglycerophosphoethanolamine (C13:0 Pe) [extracellular]
   Genes: ATP11A or ATP11C
   Evidence: PMID 25947375 Closed in the default model.

3909. Transport of 1-Tridecanoylglycerophosphoethanolamine (C13:0 Pe), Vescicular (MAR11681), EC 3.6.3.44, 3.6.3.1
   1-Tridecanoylglycerophosphoethanolamine (C13:0 Pe) [extracellular] → 1-Tridecanoylglycerophosphoethanolamine (C13:0 Pe) [cytosol]
   Evidence: PMID 10856719 Closed in the default model.

3910. Transport of 1-Myristoylglycerophosphoethanolamine (C14:0 Pe) (MAR11615), EC 3.6.3.1
   ATP [cytosol] + H2O [cytosol] + 1-Myristoylglycerophosphoethanolamine (C14:0 Pe) [cytosol] → ADP [cytosol] + H+ [cytosol] + Pi [cytosol] + 1-Myristoylglycerophosphoethanolamine (C14:0 Pe) [extracellular]
   Genes: ATP11A or ATP11C
   Evidence: PMID 25947375 Closed in the default model.

3911. Transport of 1-Myristoylglycerophosphoethanolamine (C14:0 Pe), Vescicular (MAR11682), EC 3.6.3.44, 3.6.3.1
   1-Myristoylglycerophosphoethanolamine (C14:0 Pe) [extracellular] → 1-Myristoylglycerophosphoethanolamine (C14:0 Pe) [cytosol]
   Evidence: PMID 10856719 Closed in the default model.

3912. Transport of 1-Pentadecanoylglycerophosphoethanolamine (C15:0 Pe) (MAR11616), EC 3.6.3.1
   ATP [cytosol] + H2O [cytosol] + 1-Pentadecanoylglycerophosphoethanolamine (C15:0 Pe) [cytosol] → ADP [cytosol] + H+ [cytosol] + Pi [cytosol] + 1-Pentadecanoylglycerophosphoethanolamine (C15:0 Pe) [extracellular]
   Genes: ATP11A or ATP11C
   Evidence: PMID 25947375 Closed in the default model.

3913. Transport of 1-Pentadecanoylglycerophosphoethanolamine (C15:0 Pe), Vescicular (MAR11683), EC 3.6.3.44, 3.6.3.1
   1-Pentadecanoylglycerophosphoethanolamine (C15:0 Pe) [extracellular] → 1-Pentadecanoylglycerophosphoethanolamine (C15:0 Pe) [cytosol]
   Evidence: PMID 10856719 Closed in the default model.

3914. Transport of 1-Hexadecenoylglycerophosphoethanolamine (C16:1 Pe, Delta 9) (MAR11617), EC 3.6.3.1
   ATP [cytosol] + H2O [cytosol] + 1-Hexadecenoylglycerophosphoethanolamine (C16:1 Pe, Delta 9) [cytosol] → ADP [cytosol] + H+ [cytosol] + Pi [cytosol] + 1-Hexadecenoylglycerophosphoethanolamine (C16:1 Pe, Delta 9) [extracellular]
   Genes: ATP11A or ATP11C
   Evidence: PMID 25947375 Closed in the default model.

3915. Transport of 1-Hexadecenoylglycerophosphoethanolamine (C16:1 Pe, Delta 9), Vescicular (MAR11684), EC 3.6.3.44, 3.6.3.1
   1-Hexadecenoylglycerophosphoethanolamine (C16:1 Pe, Delta 9) [extracellular] → 1-Hexadecenoylglycerophosphoethanolamine (C16:1 Pe, Delta 9) [cytosol]
   Evidence: PMID 10856719 Closed in the default model.

3916. Transport of 1-Heptadecanoylglycerophosphoethanolamine (C17:0 Pe) (MAR11618), EC 3.6.3.1
   ATP [cytosol] + H2O [cytosol] + 1-Heptadecanoylglycerophosphoethanolamine (C17:0 Pe) [cytosol] → ADP [cytosol] + H+ [cytosol] + Pi [cytosol] + 1-Heptadecanoylglycerophosphoethanolamine (C17:0 Pe) [extracellular]
   Genes: ATP11A or ATP11C
   Evidence: PMID 25947375 Closed in the default model.

3917. Transport of 1-Heptadecanoylglycerophosphoethanolamine (C17:0 Pe), Vescicular (MAR11685), EC 3.6.3.44, 3.6.3.1
   1-Heptadecanoylglycerophosphoethanolamine (C17:0 Pe) [extracellular] → 1-Heptadecanoylglycerophosphoethanolamine (C17:0 Pe) [cytosol]
   Evidence: PMID 10856719 Closed in the default model.

3918. 1-Eicosatrienoylglycerophosphoethanolamine (Delta 11, 14, 17), Lpe (20:3) (MAR11619), EC 3.6.3.1
   ATP [cytosol] + H2O [cytosol] + 1-Eicosatrienoylglycerophosphoethanolamine (Delta 11, 14, 17), Lpe (20:3) [cytosol] → ADP [cytosol] + H+ [cytosol] + Pi [cytosol] + 1-Eicosatrienoylglycerophosphoethanolamine (Delta 11, 14, 17), Lpe (20:3) [extracellular]
   Genes: ATP11A or ATP11C
   Evidence: PMID 25947375 Closed in the default model.

3919. 1-Eicosatrienoylglycerophosphoethanolamine (Delta 11, 14, 17), Lpe (20:3), Vescicular (MAR11686), EC 3.6.3.44, 3.6.3.1
   1-Eicosatrienoylglycerophosphoethanolamine (Delta 11, 14, 17), Lpe (20:3) [extracellular] → 1-Eicosatrienoylglycerophosphoethanolamine (Delta 11, 14, 17), Lpe (20:3) [cytosol]
   Evidence: PMID 10856719 Closed in the default model.

3920. Transport of 1-Docosahexenoylglyceroethanolamine (Delta 4, 7, 10, 13, 16, 19), Lpe (22:6) (MAR11620), EC 3.6.3.1
   ATP [cytosol] + H2O [cytosol] + 1-Docosahexenoylglyceroethanolamine (Delta 4, 7, 10, 13, 16, 19), Lpe (22:6) [cytosol] → ADP [cytosol] + H+ [cytosol] + Pi [cytosol] + 1-Docosahexenoylglyceroethanolamine (Delta 4, 7, 10, 13, 16, 19), Lpe (22:6) [extracellular]
   Genes: ATP11A or ATP11C
   Evidence: PMID 25947375 Closed in the default model.

3921. Transport of 1-Docosahexenoylglyceroethanolamine (Delta 4, 7, 10, 13, 16, 19), Lpe (22:6), Vescicular (MAR11687), EC 3.6.3.44, 3.6.3.1
   1-Docosahexenoylglyceroethanolamine (Delta 4, 7, 10, 13, 16, 19), Lpe (22:6) [extracellular] → 1-Docosahexenoylglyceroethanolamine (Delta 4, 7, 10, 13, 16, 19), Lpe (22:6) [cytosol]
   Evidence: PMID 10856719 Closed in the default model.

3922. Transport of 2-Linoleoylglycerophosphoethanolamine (MAR11621), EC 3.6.3.1
   ATP [cytosol] + H2O [cytosol] + 2-Linoleoylglycerophosphoethanolamine [cytosol] → ADP [cytosol] + H+ [cytosol] + Pi [cytosol] + 2-Linoleoylglycerophosphoethanolamine [extracellular]
   Genes: ATP11A or ATP11C
   Evidence: PMID 25947375 Closed in the default model.

3923. Transport of 2-Linoleoylglycerophosphoethanolamine, Vescicular (MAR11688), EC 3.6.3.44, 3.6.3.1
   2-Linoleoylglycerophosphoethanolamine [extracellular] → 2-Linoleoylglycerophosphoethanolamine [cytosol]
   Evidence: PMID 10856719 Closed in the default model.

3924. Transport of 1-Arachidonoyl-Sn-Glycero-3-Phosphoethanolamine (MAR11622), EC 3.6.3.1
   ATP [cytosol] + H2O [cytosol] + 1-Arachidonoyl-Sn-Glycero-3-Phosphoethanolamine [cytosol] → ADP [cytosol] + H+ [cytosol] + Pi [cytosol] + 1-Arachidonoyl-Sn-Glycero-3-Phosphoethanolamine [extracellular]
   Genes: ATP11A or ATP11C
   Evidence: PMID 25947375 Closed in the default model.

3925. Transport of 1-Arachidonoyl-Sn-Glycero-3-Phosphoethanolamine, Vescicular (MAR11689), EC 3.6.3.44, 3.6.3.1
   1-Arachidonoyl-Sn-Glycero-3-Phosphoethanolamine [extracellular] → 1-Arachidonoyl-Sn-Glycero-3-Phosphoethanolamine [cytosol]
   Evidence: PMID 10856719 Closed in the default model.

3926. Transport of 1-Dihomo-Linolenoylglycerophosphoethanolamine (20:3, Delta 8, 11, 14) (MAR11623), EC 3.6.3.1
   ATP [cytosol] + H2O [cytosol] + 1-Dihomo-Linolenoylglycerophosphoethanolamine (20:3, Delta 8, 11, 14) [cytosol] → ADP [cytosol] + H+ [cytosol] + Pi [cytosol] + 1-Dihomo-Linolenoylglycerophosphoethanolamine (20:3, Delta 8, 11, 14) [extracellular]
   Genes: ATP11A or ATP11C
   Evidence: PMID 25947375 Closed in the default model.

3927. Transport of 1-Dihomo-Linolenoylglycerophosphoethanolamine (20:3, Delta 8, 11, 14), Vescicular (MAR11690), EC 3.6.3.44, 3.6.3.1
   1-Dihomo-Linolenoylglycerophosphoethanolamine (20:3, Delta 8, 11, 14) [extracellular] → 1-Dihomo-Linolenoylglycerophosphoethanolamine (20:3, Delta 8, 11, 14) [cytosol]
   Evidence: PMID 10856719 Closed in the default model.

3928. Transport of 1-Linoleoylglycerophosphoethanolamine (Delta 9, 12) (MAR11624), EC 3.6.3.1
   ATP [cytosol] + H2O [cytosol] + 1-Linoleoylglycerophosphoethanolamine (Delta 9,12) [cytosol] → ADP [cytosol] + H+ [cytosol] + Pi [cytosol] + 1-Linoleoylglycerophosphoethanolamine (Delta 9,12) [extracellular]
   Genes: ATP11A or ATP11C
   Evidence: PMID 25947375 Closed in the default model.

3929. Transport of 1-Linoleoylglycerophosphoethanolamine (Delta 9, 12), Vescicular (MAR11691), EC 3.6.3.44, 3.6.3.1
   1-Linoleoylglycerophosphoethanolamine (Delta 9,12) [extracellular] → 1-Linoleoylglycerophosphoethanolamine (Delta 9,12) [cytosol]
   Evidence: PMID 10856719 Closed in the default model.

3930. Transport of 1-Palmitoylglycerophosphoethanolamine (MAR11625), EC 3.6.3.1
   ATP [cytosol] + H2O [cytosol] + 1-Palmitoylglycerophosphoethanolamine [cytosol] → ADP [cytosol] + H+ [cytosol] + Pi [cytosol] + 1-Palmitoylglycerophosphoethanolamine [extracellular]
   Genes: ATP11A or ATP11C
   Evidence: PMID 25947375 Closed in the default model.

3931. Transport of 1-Palmitoylglycerophosphoethanolamine, Vescicular (MAR11693), EC 3.6.3.1
   1-Palmitoylglycerophosphoethanolamine [extracellular] → 1-Palmitoylglycerophosphoethanolamine [cytosol]
   Evidence: PMID 10856719 Closed in the default model.

3932. Transport of 1-Oleoylglycerophosphoethanolamine (Delta 9) (MAR11626), EC 3.6.3.1
   ATP [cytosol] + H2O [cytosol] + 1-Oleoylglycerophosphoethanolamine (Delta 9) [cytosol] → ADP [cytosol] + H+ [cytosol] + Pi [cytosol] + 1-Oleoylglycerophosphoethanolamine (Delta 9) [extracellular]
   Genes: ATP11A or ATP11C
   Evidence: PMID 25947375 Closed in the default model.

3933. Transport of 1-Oleoylglycerophosphoethanolamine (Delta 9), Vescicular (MAR11692), EC 3.6.3.1
   1-Oleoylglycerophosphoethanolamine (Delta 9) [extracellular] → 1-Oleoylglycerophosphoethanolamine (Delta 9) [cytosol]
   Evidence: PMID 10856719 Closed in the default model.

3934. Transport of 1-Palmitoylglycerophosphocholine (MAR11627), EC 3.6.3.44, 3.6.3.1
   ATP [cytosol] + H2O [cytosol] + 1-Palmitoylglycerophosphocholine [cytosol] → ADP [cytosol] + H+ [cytosol] + Pi [cytosol] + 1-Palmitoylglycerophosphocholine [extracellular]
   Genes: ABCB4 or ATP8B1 or ATP8B2 or ABCA1 or ATP10A
   Evidence: PMID 9070263, 11355874, 25947375 Closed in the default model.

3935. Transport of 1-Palmitoylglycerophosphocholine, Vescicular (MAR11677), EC 3.6.3.44, 3.6.3.1
   1-Palmitoylglycerophosphocholine [extracellular] → 1-Palmitoylglycerophosphocholine [cytosol]
   Evidence: PMID 10856719 Closed in the default model.

3936. Transport of 1-Stearoylglycerophosphoethanolamine (MAR11628), EC 3.6.3.1
   ATP [cytosol] + H2O [cytosol] + 1-Stearoylglycerophosphoethanolamine [cytosol] → ADP [cytosol] + H+ [cytosol] + Pi [cytosol] + 1-Stearoylglycerophosphoethanolamine [extracellular]
   Genes: ATP11A or ATP11C
   Evidence: PMID 25947375 Closed in the default model.

3937. Transport of 1-Stearoylglycerophosphoethanolamine, Vescicular (MAR11694), EC 3.6.3.1
   1-Stearoylglycerophosphoethanolamine [extracellular] → 1-Stearoylglycerophosphoethanolamine [cytosol]
   Evidence: PMID 10856719 Closed in the default model.

3938. Transport of Sphingomyelin (D18:0/24:1) (MAR11630)
   Sm (D18:0/24:1), Sphingomyelin [cytosol] → Sm (D18:0/24:1), Sphingomyelin [extracellular] Closed in the default model.

3939. Transport of Sphingomyelin (D18:0/24:1) Vescicular Transport (MAR11697), EC 3.6.3.1
   Sm (D18:0/24:1), Sphingomyelin [extracellular] → Sm (D18:0/24:1), Sphingomyelin [cytosol]
   Evidence: PMID 11581500, 10856719

3940. Transport of Sphingomyelin (D18:0/24:1), Active Transport (MAR11696), EC 3.6.3.44
   ATP [cytosol] + H2O [cytosol] + Sm (D18:0/24:1), Sphingomyelin [cytosol] → ADP [cytosol] + H+ [cytosol] + Pi [cytosol] + Sm (D18:0/24:1), Sphingomyelin [extracellular]
   Genes: ABCB1 or ABCC1

3941. Transport of Sphingomyelin (D18:1/14:0) (MAR11631)
   Sm (D18:1/14:0), Sphingomyelin [cytosol] → Sm (D18:1/14:0), Sphingomyelin [extracellular] Closed in the default model.

3942. Transport of Sphingomyelin (D18:1/14:0), Vescicular Transport (MAR11699), EC 3.6.3.1
   Sm (D18:1/14:0), Sphingomyelin [extracellular] → Sm (D18:1/14:0), Sphingomyelin [cytosol]
   Evidence: PMID 11581500, 10856719

3943. Transport of Sphingomyelin (D18:1/14:0), Active Transport (MAR11698), EC 3.6.3.44
   ATP [cytosol] + H2O [cytosol] + Sm (D18:1/14:0), Sphingomyelin [cytosol] → ADP [cytosol] + H+ [cytosol] + Pi [cytosol] + Sm (D18:1/14:0), Sphingomyelin [extracellular]
   Genes: ABCB1 or ABCC1

3944. Transport of Sphingomyelin (D18:1/15:0) (MAR11632)
   Sm (D18:1/15:0), Sphingomyelin [cytosol] → Sm (D18:1/15:0), Sphingomyelin [extracellular] Closed in the default model.

3945. Transport of Sphingomyelin (D18:1/15:0), Vescicular Transport (MAR11701), EC 3.6.3.1
   Sm (D18:1/15:0), Sphingomyelin [extracellular] → Sm (D18:1/15:0), Sphingomyelin [cytosol]
   Evidence: PMID 11581500, 10856719

3946. Transport of Sphingomyelin (D18:1/15:0), Active Transport (MAR11700), EC 3.6.3.44
   ATP [cytosol] + H2O [cytosol] + Sm (D18:1/15:0), Sphingomyelin [cytosol] → ADP [cytosol] + H+ [cytosol] + Pi [cytosol] + Sm (D18:1/15:0), Sphingomyelin [extracellular]
   Genes: ABCB1 or ABCC1

3947. Transport of Sphingomyelin (D18:1/16:0) (MAR11633)
   Sm (D18:1/16:0), Sphingomyelin [cytosol] → Sm (D18:1/16:0), Sphingomyelin [extracellular] Closed in the default model.

3948. Transport of Sphingomyelin (D18:1/16:0), Vescicular Transport (MAR11703), EC 3.6.3.1
   Sm (D18:1/16:0), Sphingomyelin [extracellular] → Sm (D18:1/16:0), Sphingomyelin [cytosol]
   Evidence: PMID 11581500, 10856719

3949. Transport of Sphingomyelin (D18:1/16:0), Active Transport (MAR11702), EC 3.6.3.44
   ATP [cytosol] + H2O [cytosol] + Sm (D18:1/16:0), Sphingomyelin [cytosol] → ADP [cytosol] + H+ [cytosol] + Pi [cytosol] + Sm (D18:1/16:0), Sphingomyelin [extracellular]
   Genes: ABCB1 or ABCC1

3950. Transport of Sphingomyelin (D18:1/16:1) (MAR11634)
   Sm (D18:1/16:1), Sphingomyelin [cytosol] → Sm (D18:1/16:1), Sphingomyelin [extracellular] Closed in the default model.

3951. Transport of Sphingomyelin (D18:1/16:1), Vescicular Transport (MAR11705), EC 3.6.3.1
   Sm (D18:1/16:1), Sphingomyelin [extracellular] → Sm (D18:1/16:1), Sphingomyelin [cytosol]
   Evidence: PMID 11581500, 10856719

3952. Transport of Sphingomyelin (D18:1/16:1), Active Transport (MAR11704), EC 3.6.3.44
   ATP [cytosol] + H2O [cytosol] + Sm (D18:1/16:1), Sphingomyelin [cytosol] → ADP [cytosol] + H+ [cytosol] + Pi [cytosol] + Sm (D18:1/16:1), Sphingomyelin [extracellular]
   Genes: ABCB1 or ABCC1

3953. Transport of Sphingomyelin (D18:1/17:0) (MAR11635), EC 2.3.1.13
   Sm (D18:1/17:0), Sphingomyelin [cytosol] → Sm (D18:1/17:0), Sphingomyelin [extracellular] Closed in the default model.

3954. Transport of Sphingomyelin (D18:1/17:0), Vescicular (MAR11707), EC 3.6.3.1
   Sm (D18:1/17:0), Sphingomyelin [extracellular] → Sm (D18:1/17:0), Sphingomyelin [cytosol]
   Evidence: PMID 11581500, 10856719

3955. Transport of Sphingomyelin (D18:1/17:0), Active (MAR11706), EC 3.6.3.44
   ATP [cytosol] + H2O [cytosol] + Sm (D18:1/17:0), Sphingomyelin [cytosol] → ADP [cytosol] + H+ [cytosol] + Pi [cytosol] + Sm (D18:1/17:0), Sphingomyelin [extracellular]
   Genes: ABCB1 or ABCC1

3956. Transport of Sphingomyelin (D18:1/18:0) (MAR11636)
   Sm (D18:1/18:0), Sphingomyelin [cytosol] → Sm (D18:1/18:0), Sphingomyelin [extracellular] Closed in the default model.

3957. Transport of Sphingomyelin (D18:1/18:0), Vescicular (MAR11709)
   Sm (D18:1/18:0), Sphingomyelin [extracellular] → Sm (D18:1/18:0), Sphingomyelin [cytosol]
   Evidence: PMID 11581500, 10856719

3958. Transport of Sphingomyelin (D18:1/18:0), Active (MAR11708), EC 3.6.3.44
   ATP [cytosol] + H2O [cytosol] + Sm (D18:1/18:0), Sphingomyelin [cytosol] → ADP [cytosol] + H+ [cytosol] + Pi [cytosol] + Sm (D18:1/18:0), Sphingomyelin [extracellular]
   Genes: ABCB1 or ABCC1

3959. Transport of Sphingomyelin (D18:1/18:1) (MAR11637)
   Sm (D18:1/18:1), Sphingomyelin [cytosol] → Sm (D18:1/18:1), Sphingomyelin [extracellular] Closed in the default model.

3960. Transport of Sphingomyelin (D18:1/18:1), Vescicular (MAR11711)
   Sm (D18:1/18:1), Sphingomyelin [extracellular] → Sm (D18:1/18:1), Sphingomyelin [cytosol]
   Evidence: PMID 11581500, 10856719

3961. Transport of Sphingomyelin (D18:1/18:1), Active (MAR11710), EC 3.6.3.44
   ATP [cytosol] + H2O [cytosol] + Sm (D18:1/18:1), Sphingomyelin [cytosol] → ADP [cytosol] + H+ [cytosol] + Pi [cytosol] + Sm (D18:1/18:1), Sphingomyelin [extracellular]
   Genes: ABCB1 or ABCC1

3962. Transport of Sphingomyelin (D18:1/20:0) (MAR11638)
   Sm (D18:1/20:0), Sphingomyelin [cytosol] → Sm (D18:1/20:0), Sphingomyelin [extracellular] Closed in the default model.

3963. Transport of Sphingomyelin (D18:1/20:0), Vescicular (MAR11713)
   Sm (D18:1/20:0), Sphingomyelin [extracellular] → Sm (D18:1/20:0), Sphingomyelin [cytosol]
   Evidence: PMID 11581500, 10856719

3964. Transport of Sphingomyelin (D18:1/20:0), Active (MAR11712), EC 3.6.3.44
   ATP [cytosol] + H2O [cytosol] + Sm (D18:1/20:0), Sphingomyelin [cytosol] → ADP [cytosol] + H+ [cytosol] + Pi [cytosol] + Sm (D18:1/20:0), Sphingomyelin [extracellular]
   Genes: ABCB1 or ABCC1

3965. Transport of Sphingomyelin (D18:1/20:1) (MAR11639)
   Sm (D18:1/20:1), Sphingomyelin [cytosol] → Sm (D18:1/20:1), Sphingomyelin [extracellular] Closed in the default model.

3966. Transport of Sphingomyelin (D18:1/20:1), Vescicular (MAR11715)
   Sm (D18:1/20:1), Sphingomyelin [extracellular] → Sm (D18:1/20:1), Sphingomyelin [cytosol]
   Evidence: PMID 11581500, 10856719

3967. Transport of Sphingomyelin (D18:1/20:1), Active (MAR11714), EC 3.6.3.44
   ATP [cytosol] + H2O [cytosol] + Sm (D18:1/20:1), Sphingomyelin [cytosol] → ADP [cytosol] + H+ [cytosol] + Pi [cytosol] + Sm (D18:1/20:1), Sphingomyelin [extracellular]
   Genes: ABCB1 or ABCC1

3968. Transport of Sphingomyelin (D18:1/21:0) (MAR11640)
   Sm (D18:1/21:0), Sphingomyelin [cytosol] → Sm (D18:1/21:0), Sphingomyelin [extracellular] Closed in the default model.

3969. Transport of Sphingomyelin (D18:1/21:0), Vescicular (MAR11717)
   Sm (D18:1/21:0), Sphingomyelin [extracellular] → Sm (D18:1/21:0), Sphingomyelin [cytosol]
   Evidence: PMID 11581500, 10856719

3970. Transport of Sphingomyelin (D18:1/21:0), Active (MAR11716), EC 3.6.3.44
   ATP [cytosol] + H2O [cytosol] + Sm (D18:1/21:0), Sphingomyelin [cytosol] → ADP [cytosol] + H+ [cytosol] + Pi [cytosol] + Sm (D18:1/21:0), Sphingomyelin [extracellular]
   Genes: ABCB1 or ABCC1

3971. Transport of Sphingomyelin (D18:1/22:0) (MAR11641)
   Sm (D18:1/22:0), Sphingomyelin [cytosol] → Sm (D18:1/22:0), Sphingomyelin [extracellular] Closed in the default model.

3972. Transport of Sphingomyelin (D18:1/22:0), Vescicular Transport (MAR11719)
   Sm (D18:1/22:0), Sphingomyelin [extracellular] → Sm (D18:1/22:0), Sphingomyelin [cytosol]
   Evidence: PMID 11581500, 10856719

3973. Transport of Sphingomyelin (D18:1/22:0), Active Transport (MAR11718), EC 3.6.3.44
   ATP [cytosol] + H2O [cytosol] + Sm (D18:1/22:0), Sphingomyelin [cytosol] → ADP [cytosol] + H+ [cytosol] + Pi [cytosol] + Sm (D18:1/22:0), Sphingomyelin [extracellular]
   Genes: ABCB1 or ABCC1

3974. Transport of Sphingomyelin (D18:1/22:1) (MAR11642), EC 2.3.1.13
   Sm (D18:1/22:1), Sphingomyelin [cytosol] → Sm (D18:1/22:1), Sphingomyelin [extracellular] Closed in the default model.

3975. Transport of Sphingomyelin (D18:1/22:1), Vescicular (MAR11721)
   Sm (D18:1/22:1), Sphingomyelin [extracellular] → Sm (D18:1/22:1), Sphingomyelin [cytosol]
   Evidence: PMID 11581500, 10856719

3976. Transport of Sphingomyelin (D18:1/22:1), Active (MAR11720), EC 3.6.3.44
   ATP [cytosol] + H2O [cytosol] + Sm (D18:1/22:1), Sphingomyelin [cytosol] → ADP [cytosol] + H+ [cytosol] + Pi [cytosol] + Sm (D18:1/22:1), Sphingomyelin [extracellular]
   Genes: ABCB1 or ABCC1

3977. Transport of Sphingomyelin (D18:1/23:0) (MAR11643)
   Sm (D18:1/23:0), Sphingomyelin [cytosol] → Sm (D18:1/23:0), Sphingomyelin [extracellular] Closed in the default model.

3978. Transport of Sphingomyelin (D18:1/23:0), Vescicular (MAR11723)
   Sm (D18:1/23:0), Sphingomyelin [extracellular] → Sm (D18:1/23:0), Sphingomyelin [cytosol]
   Evidence: PMID 11581500, 10856719

3979. Transport of Sphingomyelin (D18:1/23:0), Active (MAR11722), EC 3.6.3.44
   ATP [cytosol] + H2O [cytosol] + Sm (D18:1/23:0), Sphingomyelin [cytosol] → ADP [cytosol] + H+ [cytosol] + Pi [cytosol] + Sm (D18:1/23:0), Sphingomyelin [extracellular]
   Genes: ABCB1 or ABCC1

3980. Transport of Sphingomyelin (D18:0/24:0) (MAR11644)
   Sm (D18:0/24:0), Sphingomyelin [cytosol] → Sm (D18:0/24:0), Sphingomyelin [extracellular] Closed in the default model.

3981. Transport of Sphingomyelin (D18:0/24:0), Vescicular Transport (MAR11725)
   Sm (D18:0/24:0), Sphingomyelin [extracellular] → Sm (D18:0/24:0), Sphingomyelin [cytosol]
   Evidence: PMID 11581500, 10856719

3982. Transport of Sphingomyelin (D18:0/24:0), Active Transport (MAR11724), EC 3.6.3.44
   ATP [cytosol] + H2O [cytosol] + Sm (D18:0/24:0), Sphingomyelin [cytosol] → ADP [cytosol] + H+ [cytosol] + Pi [cytosol] + Sm (D18:0/24:0), Sphingomyelin [extracellular]
   Genes: ABCB1 or ABCC1

3983. Transport of Sphingomyelin (D18:0/25:0) (MAR11645)
   Sm (D18:0/25:0), Sphingomyelin [cytosol] → Sm (D18:0/25:0), Sphingomyelin [extracellular] Closed in the default model.

3984. Transport of Sphingomyelin (D18:0/25:0), Vescicular Transport (MAR11727)
   Sm (D18:0/25:0), Sphingomyelin [extracellular] → Sm (D18:0/25:0), Sphingomyelin [cytosol]
   Evidence: PMID 11581500, 10856719

3985. Transport of Sphingomyelin (D18:0/25:0), Active Transport (MAR11726), EC 3.6.3.44
   ATP [cytosol] + H2O [cytosol] + Sm (D18:0/25:0), Sphingomyelin [cytosol] → ADP [cytosol] + H+ [cytosol] + Pi [cytosol] + Sm (D18:0/25:0), Sphingomyelin [extracellular]
   Genes: ABCB1 or ABCC1

3986. Transport of 2-Hydroxy-Isocaproate, Extracellular, Uptake (MAR11728), EC 3.6.3.44
   2-Hydroxy-Isocaproate [extracellular] → 2-Hydroxy-Isocaproate [cytosol] Closed in the default model.

3987. Transport of 2-Hydroxy-Isocaproate, Extracellular, Secretion (MAR11729)
   2-Hydroxy-Isocaproate [cytosol] → 2-Hydroxy-Isocaproate [extracellular] Closed in the default model.

3988. Facilitated Diffusion via Aquaporin into Extracellular Space (MAR11775), EC 3.6.3.44
   methylamine [cytosol] ⇌ methylamine [extracellular]
   Genes: AQP8
   Evidence: PMID 15948717

3989. Transport via Proton Antiport (Ammonium Transporter Rh Type C Or Type B) into Extracellular Space (MAR11803)
   H+ [cytosol] + methylamine [extracellular] → H+ [extracellular] + methylamine [cytosol]
   Genes: RHBG or RHCG Closed in the default model.

3990. Uptake via Octn2 Transporter into Extracellular Space (MAR11808)
   Na+ [extracellular] + hexadecenoylcarnitine(9) [extracellular] → hexadecenoylcarnitine(9) [cytosol] + Na+ [cytosol]
   Genes: SLC1A5 or SLC22A5
   Evidence: PMID 9685390, 11306651 Closed in the default model.

3991. Passive Diffusion into Extracellular Space (MAR11948)
   hexadecenoylcarnitine(9) [cytosol] ⇌ hexadecenoylcarnitine(9) [extracellular]
   Evidence: PMID 26037250

3992. Transport As Vitamin D (MAR11815)
   calcitriol [extracellular] → calcitriol [cytosol]
   Genes: NPC1L1 or SCARB1 or CD36

3993. Assumed Passive Diffusion into Extracellular Space (MAR11964)
   calcitriol [cytosol] → calcitriol [extracellular] Closed in the default model.

3994. Transport of Apo B, Extracellular (MAR11986)
   apoB100 [cytosol] → apoB100 [extracellular] Closed in the default model.

3995. Transport of Apo B, Extracellular (MAR11988)
   apoB100 [extracellular] → apoB100 [cytosol] Closed in the default model.

3996. Transport of Apo C1, Extracellular (MAR11989)
   apoC1 [cytosol] → apoC1 [extracellular] Closed in the default model.

3997. Transport of Apo C1, Extracellular (MAR11991)
   apoC1 [extracellular] → apoC1 [cytosol] Closed in the default model.

3998. Transport of Apo C2, Extracellular (MAR11992)
   apoC2 [cytosol] → apoC2 [extracellular] Closed in the default model.

3999. Transport of Apo C2, Extracellular (MAR11994)
   apoC2 [extracellular] → apoC2 [cytosol] Closed in the default model.

4000. Transport of Apo C3, Extracellular (MAR11995)
   apoC3 [cytosol] → apoC3 [extracellular] Closed in the default model.

4001. Transport of Apo C3, Extracellular (MAR11997)
   apoC3 [extracellular] → apoC3 [cytosol] Closed in the default model.

4002. Transport of Apo E, Extracellular (MAR11998)
   apoE [cytosol] → apoE [extracellular] Closed in the default model.

4003. Transport of Apo E, Extracellular (MAR12000)
   apoE [extracellular] → apoE [cytosol] Closed in the default model.

4004. Cholic acid 3-sulfate ABC bile acid transporter (MAR12171)
   ATP [cytosol] + H2O [cytosol] + Cholic acid 3-sulfate [cytosol] → ADP [cytosol] + H+ [cytosol] + Pi [cytosol] + Cholic acid 3-sulfate [extracellular]
   Genes: ABCC2 or ABCC3 or ABCG2 or ABCC4
   Evidence: PMID 19131563, 25210150 Closed in the default model.

4005. Cholic acid 3-sulfate transport via bicarbonate countertransport (MAR12172)
   HCO3- [cytosol] + Cholic acid 3-sulfate [extracellular] → HCO3- [extracellular] + Cholic acid 3-sulfate [cytosol]
   Genes: SLCO1B3 or SLCO1B1
   Evidence: PMID 19131563 Closed in the default model.

4006. Deoxycholic acid 3-sulfate ABC bile acid transporter (MAR12195)
   ATP [cytosol] + H2O [cytosol] + Deoxycholic acid 3-sulfate [cytosol] → ADP [cytosol] + H+ [cytosol] + Pi [cytosol] + Deoxycholic acid 3-sulfate [extracellular]
   Genes: ABCC2 or ABCC3 or ABCG2 or ABCC4
   Evidence: PMID 19131563, 25210150 Closed in the default model.

4007. Deoxycholic acid 3-sulfate transport via bicarbonate countertransport (MAR12196)
   HCO3- [cytosol] + Deoxycholic acid 3-sulfate [extracellular] → HCO3- [extracellular] + Deoxycholic acid 3-sulfate [cytosol]
   Genes: SLCO1B3 or SLCO1B1
   Evidence: PMID 19131563 Closed in the default model.

4008. Glycocholic acid 3-sulfate ABC bile acid transporter (MAR12234)
   ATP [cytosol] + H2O [cytosol] + Glycocholic acid 3-sulfate [cytosol] → ADP [cytosol] + H+ [cytosol] + Pi [cytosol] + Glycocholic acid 3-sulfate [extracellular]
   Genes: ABCC2 or ABCC3 or ABCG2 or ABCC4
   Evidence: PMID 19131563, 25210150 Closed in the default model.

4009. Glycocholic acid 3-sulfate transport via bicarbonate countertransport (MAR12235)
   HCO3- [cytosol] + Glycocholic acid 3-sulfate [extracellular] → HCO3- [extracellular] + Glycocholic acid 3-sulfate [cytosol]
   Genes: SLCO1B3 or SLCO1B1
   Evidence: PMID 19131563 Closed in the default model.

4010. Glycochenodeoxycholic acid 3-sulfate ABC bile acid transporter (MAR12237)
   ATP [cytosol] + H2O [cytosol] + Glycochenodeoxycholic acid 3-sulfate [cytosol] → ADP [cytosol] + H+ [cytosol] + Pi [cytosol] + Glycochenodeoxycholic acid 3-sulfate [extracellular]
   Genes: ABCC2 or ABCC3 or ABCG2 or ABCC4
   Evidence: PMID 19131563, 25210150 Closed in the default model.

4011. Glycochenodeoxycholic acid 3-sulfate via bicarbonate countertransport (MAR12238)
   HCO3- [cytosol] + Glycochenodeoxycholic acid 3-sulfate [extracellular] → HCO3- [extracellular] + Glycochenodeoxycholic acid 3-sulfate [cytosol]
   Genes: SLCO1B3 or SLCO1B1
   Evidence: PMID 19131563 Closed in the default model.

4012. Glycodeoxycholic acid 3-sulfate ABC bile acid transporter (MAR12240)
   ATP [cytosol] + H2O [cytosol] + Glycodeoxycholic acid 3-sulfate [cytosol] → ADP [cytosol] + H+ [cytosol] + Pi [cytosol] + Glycodeoxycholic acid 3-sulfate [extracellular]
   Genes: ABCC2 or ABCC3 or ABCG2 or ABCC4
   Evidence: PMID 19131563, 25210150 Closed in the default model.

4013. Glycodeoxycholic acid 3-sulfate via bicarbonate countertransport (MAR12241)
   HCO3- [cytosol] + Glycodeoxycholic acid 3-sulfate [extracellular] → HCO3- [extracellular] + Glycodeoxycholic acid 3-sulfate [cytosol]
   Genes: SLCO1B3 or SLCO1B1
   Evidence: PMID 19131563 Closed in the default model.

4014. Glycoursodeoxycholic acid 3-sulfate ABC bile acid transporter (MAR12243)
   ATP [cytosol] + H2O [cytosol] + Glycoursodeoxycholic acid 3-sulfate [cytosol] → ADP [cytosol] + H+ [cytosol] + Pi [cytosol] + Glycoursodeoxycholic acid 3-sulfate [extracellular]
   Genes: ABCC2 or ABCC3 or ABCG2 or ABCC4
   Evidence: PMID 19131563, 25210150 Closed in the default model.

4015. Glycoursodeoxycholic acid 3-sulfate via bicarbonate countertransport (MAR12244)
   HCO3- [cytosol] + Glycoursodeoxycholic acid 3-sulfate [extracellular] → HCO3- [extracellular] + Glycoursodeoxycholic acid 3-sulfate [cytosol]
   Genes: SLCO1B3 or SLCO1B1
   Evidence: PMID 19131563 Closed in the default model.

4016. Lithocholic acid 3-sulfate ABC bile acid transporter (MAR12280)
   ATP [cytosol] + H2O [cytosol] + Lithocholic acid 3-sulfate [cytosol] → ADP [cytosol] + H+ [cytosol] + Pi [cytosol] + Lithocholic acid 3-sulfate [extracellular]
   Genes: ABCC2 or ABCC3 or ABCG2 or ABCC4
   Evidence: PMID 19131563, 25210150 Closed in the default model.

4017. Lithocholic acid 3-sulfate transport via bicarbonate countertransport (MAR12281)
   HCO3- [cytosol] + Lithocholic acid 3-sulfate [extracellular] → HCO3- [extracellular] + Lithocholic acid 3-sulfate [cytosol]
   Genes: SLCO1B3 or SLCO1B1
   Evidence: PMID 19131563 Closed in the default model.

4018. Taurocholic acid 3-sulfate ABC bile acid transporter (MAR12284)
   ATP [cytosol] + H2O [cytosol] + Taurocholic acid 3-sulfate [cytosol] → ADP [cytosol] + H+ [cytosol] + Pi [cytosol] + Taurocholic acid 3-sulfate [extracellular]
   Genes: ABCC2 or ABCC3 or ABCG2 or ABCC4
   Evidence: PMID 19131563, 25210150 Closed in the default model.

4019. Taurocholic acid 3-sulfate transport via bicarbonate countertransport (MAR12285)
   HCO3- [cytosol] + Taurocholic acid 3-sulfate [extracellular] → HCO3- [extracellular] + Taurocholic acid 3-sulfate [cytosol]
   Genes: SLCO1B3 or SLCO1B1
   Evidence: PMID 19131563 Closed in the default model.

4020. Taurochenodeoxycholic acid 3-sulfate ABC bile acid transporter (MAR12287)
   ATP [cytosol] + H2O [cytosol] + Taurochenodeoxycholic acid 3-sulfate [cytosol] → ADP [cytosol] + H+ [cytosol] + Pi [cytosol] + Taurochenodeoxycholic acid 3-sulfate [extracellular]
   Genes: ABCC2 or ABCC3 or ABCG2 or ABCC4
   Evidence: PMID 19131563, 25210150 Closed in the default model.

4021. Taurochenodeoxycholic acid 3-sulfate transport via bicarbonate countertransport (MAR12288)
   HCO3- [cytosol] + Taurochenodeoxycholic acid 3-sulfate [extracellular] → HCO3- [extracellular] + Taurochenodeoxycholic acid 3-sulfate [cytosol]
   Genes: SLCO1B3 or SLCO1B1
   Evidence: PMID 19131563 Closed in the default model.

4022. Taurodeoxycholic acid 3-sulfate ABC bile acid transporter (MAR12291)
   ATP [cytosol] + H2O [cytosol] + Taurodeoxycholic acid 3-sulfate [cytosol] → ADP [cytosol] + H+ [cytosol] + Pi [cytosol] + Taurodeoxycholic acid 3-sulfate [extracellular]
   Genes: ABCC2 or ABCC3 or ABCG2 or ABCC4
   Evidence: PMID 19131563, 25210150 Closed in the default model.

4023. Taurodeoxycholic acid 3-sulfate transport via bicarbonate countertransport (MAR12292)
   HCO3- [cytosol] + Taurodeoxycholic acid 3-sulfate [extracellular] → HCO3- [extracellular] + Taurodeoxycholic acid 3-sulfate [cytosol]
   Genes: SLCO1B3 or SLCO1B1
   Evidence: PMID 19131563 Closed in the default model.

4024. Tauroursodeoxycholic acid 3-sulfate ABC bile acid transporter (MAR12297)
   ATP [cytosol] + H2O [cytosol] + Tauroursodeoxycholic acid 3-sulfate [cytosol] → ADP [cytosol] + H+ [cytosol] + Pi [cytosol] + Tauroursodeoxycholic acid 3-sulfate [extracellular]
   Genes: ABCC2 or ABCC3 or ABCG2 or ABCC4
   Evidence: PMID 19131563, 25210150 Closed in the default model.

4025. Tauroursodeoxycholic acid 3-sulfate transport via bicarbonate countertransport (MAR12298)
   HCO3- [cytosol] + Tauroursodeoxycholic acid 3-sulfate [extracellular] → HCO3- [extracellular] + Tauroursodeoxycholic acid 3-sulfate [cytosol]
   Genes: SLCO1B3 or SLCO1B1
   Evidence: PMID 19131563 Closed in the default model.

4026. MAR10082
   ATP [cytosol] + H2O [cytosol] + omega-muricholic acid [cytosol] → ADP [cytosol] + H+ [cytosol] + Pi [cytosol] + omega-muricholic acid [extracellular]
   Genes: ABCB11 or ABCC3
   Evidence: PMID 17404808, 19498215 Closed in the default model.

4027. MAR10118
   2 Na+ [extracellular] + omega-muricholic acid [extracellular] → 2 Na+ [cytosol] + omega-muricholic acid [cytosol]
   Genes: SLC10A1
   Evidence: PMID 17404808, 19498215 Closed in the default model.

4028. MAR10103
   ATP [cytosol] + H2O [cytosol] + hyocholic acid [cytosol] → ADP [cytosol] + H+ [cytosol] + Pi [cytosol] + hyocholic acid [extracellular]
   Genes: ABCB11 or ABCC3
   Evidence: PMID 17404808, 19498215 Closed in the default model.

4029. MAR10119
   2 Na+ [extracellular] + hyocholic acid [extracellular] → 2 Na+ [cytosol] + hyocholic acid [cytosol]
   Genes: SLC10A1
   Evidence: PMID 17404808, 19498215 Closed in the default model.

4030. MAR10110
   ATP [cytosol] + H2O [cytosol] + dehydrocholic acid [cytosol] → ADP [cytosol] + H+ [cytosol] + Pi [cytosol] + dehydrocholic acid [extracellular]
   Genes: ABCB11 or ABCC3
   Evidence: PMID 17404808, 19498215 Closed in the default model.

4031. MAR10120
   2 Na+ [extracellular] + dehydrocholic acid [extracellular] → 2 Na+ [cytosol] + dehydrocholic acid [cytosol]
   Genes: SLC10A1
   Evidence: PMID 17404808, 19498215 Closed in the default model.

4032. MAR10125
   ATP [cytosol] + H2O [cytosol] + tauro-hyodeoxycholic acid [cytosol] → ADP [cytosol] + H+ [cytosol] + Pi [cytosol] + tauro-hyodeoxycholic acid [extracellular]
   Genes: ABCB11 or ABCC3
   Evidence: PMID 17404808, 19498215 Closed in the default model.

4033. MAR10127
   2 Na+ [extracellular] + tauro-hyodeoxycholic acid [extracellular] → 2 Na+ [cytosol] + tauro-hyodeoxycholic acid [cytosol]
   Genes: SLC10A1
   Evidence: PMID 17404808, 19498215 Closed in the default model.

Boundary reactions, extracellular, both ways: lathosterol.